Pathway: Integrated stress response (ISR) signaling pathway - Citrobacter sp. CRE-46
KEGG pathway cie04156
Organism: Citrobacter sp. CRE-46 (Prokaryotes > Bacteria > Enterobacteria > Citrobacter)
Genes are placed on KEGG's reference pathway by orthology. The organism may not use every step.
Only part of this genome's gene assignments is listed here.
Class: Cellular Processes > Cell growth and death

Genes:
- groL (AN232_01820): chaperonin GroEL [K04077; EC 5.6.1.7]
- groL (AN232_29440): chaperonin GroEL [K04077; EC 5.6.1.7]
- AN232_23910: molecular chaperone HtpG [K04079]
- AN232_16670: gamma-glutamylcyclotransferase [K07232; EC 4.3.2.7]
- AN232_07435: tRNA-Met [K14230]
- AN232_07940: tRNA-Met [K14230]
- AN232_09320: tRNA-Met [K14230]
- AN232_09325: tRNA-Met [K14230]
- AN232_09330: tRNA-Met [K14230]
- AN232_23015: tRNA-Met [K14230]
- AN232_23035: tRNA-Met [K14230]
